Novobiocin biosynthesis in Simiduia agarivorans (strain DSM 21679 / JCM 13881 / BCRC 17597 / SA1)
Subsystem of Path2Models BMID000000142510, a genome-scale metabolic model of Simiduia agarivorans (strain DSM 21679 / JCM 13881 / BCRC 17597 / SA1). It holds 1 reaction and 1 gene.
The model assigns no subsystems; reactions are grouped by the KEGG pathway of their KEGG reaction, so a group may be only a fragment of its pathway. Arrows are two-way because the pipeline did not curate directions.

reaction | equation | compartment | EC | gene rule | PMID
MNXR32524_i: L-tyrosine:2-oxoglutarate aminotransferase | 2-oxoglutarate + L-tyrosine zwitterion <-> 3-(4-hydroxyphenyl)pyruvate + L-glutamate | intracellular | 2.6.1.1, 2.6.1.5, 2.6.1.57, 2.6.1.9 | M5M_17230 | -